Purine and Pyrimidine Biosynthesis in an organism or community that the file does not name
Subsystem of NP_bin_17_pep (JianfengLiu1/Biohydrogen_GEMs_iMeta), a genome-scale metabolic model of an organism or community that the file does not name. It holds 22 reactions and 17 genes.
The model file names no subsystems; reactions are grouped by the subsystem or pathway that their identifiers have in BiGG, VMH, KEGG or MetaCyc, so a group may be only a fragment of its pathway.

reaction | equation | compartment | EC | gene rule | PMID
Aspartate carbamoyltransferase | L-Aspartate + Carbamoyl phosphate => N-Carbamoyl-L-aspartate + H+ + Phosphate | cytosol | 2.1.3.2 | NP_bin_17_GM000426 or (NP_bin_17_GM000735 and NP_bin_17_GM000736) | -
Dihydroorotase | (S)-Dihydroorotate + H2O <=> N-Carbamoyl-L-aspartate + H+ | cytosol | 3.5.2.3 | NP_bin_17_GM001292 | -
CTP synthase (glutamine) | ATP + L-Glutamine + H2O + UTP => ADP + CTP + L-Glutamate + 2 H+ + Phosphate | cytosol | 6.3.4.2 | NP_bin_17_GM000424 | -
Dihydroorotic acid (menaquinone-8) | (S)-Dihydroorotate + Menaquinone 8 => Menaquinol 8 + Orotate | cytosol | - | NP_bin_17_GM001299 | -
Orotate phosphoribosyltransferase | Orotidine 5'-phosphate + Diphosphate <=> Orotate + 5-Phospho-alpha-D-ribose 1-diphosphate | cytosol | 2.4.2.10 | NP_bin_17_GM001300 | -
Glutamine phosphoribosyldiphosphate amidotransferase | L-Glutamine + H2O + 5-Phospho-alpha-D-ribose 1-diphosphate => L-Glutamate + Diphosphate + 5-Phospho-beta-D-ribosylamine | cytosol | 2.4.2.14 | NP_bin_17_GM001481 | -
Phosphoribosylglycinamide synthase | ATP + Glycine + 5-Phospho-beta-D-ribosylamine <=> ADP + N1-(5-Phospho-D-ribosyl)glycinamide + H+ + Phosphate | cytosol | 6.3.4.13 | NP_bin_17_GM001510 | -
Phosphoribosylglycinamide formyltransferase | 10-Formyltetrahydrofolate + N1-(5-Phospho-D-ribosyl)glycinamide <=> N2-Formyl-N1-(5-phospho-D-ribosyl)glycinamide + H+ + 5,6,7,8-Tetrahydrofolate | cytosol | 2.1.2.2 | NP_bin_17_GM001509 | -
Phosphoribosylformylglycinamidine synthase | ATP + N2-Formyl-N1-(5-phospho-D-ribosyl)glycinamide + L-Glutamine + H2O => ADP + 2-(Formamido)-N1-(5-phospho-D-ribosyl)acetamidine + L-Glutamate + 2 H+ + Phosphate | cytosol | 6.3.5.3 | NP_bin_17_GM000652 | -
Phosphoribosylaminoimidazole synthase | ATP + 2-(Formamido)-N1-(5-phospho-D-ribosyl)acetamidine => ADP + 5-amino-1-(5-phospho-D-ribosyl)imidazole + H+ + Phosphate | cytosol | 6.3.3.1 | NP_bin_17_GM001508 | -
Phosphoribosylaminoimidazolecarboxamide formyltransferase | 10-Formyltetrahydrofolate + 5-Amino-1-(5-Phospho-D-ribosyl)imidazole-4-carboxamide <=> 5-Formamido-1-(5-phospho-D-ribosyl)imidazole-4-carboxamide + 5,6,7,8-Tetrahydrofolate | cytosol | 2.1.2.3 | NP_bin_17_GM001741 | -
IMP cyclohydrolase | H2O + IMP <=> 5-Formamido-1-(5-phospho-D-ribosyl)imidazole-4-carboxamide | cytosol | 2.1.2.3, 3.5.4.10 | NP_bin_17_GM001741 | -
GAR transformylase-T | ATP + Formate + N1-(5-Phospho-D-ribosyl)glycinamide => ADP + N2-Formyl-N1-(5-phospho-D-ribosyl)glycinamide + H+ + Phosphate | cytosol | 2.1.2.- | NP_bin_17_GM001509 | -
Dihydoorotic acid dehydrogenase  irreversible | (S)-Dihydroorotate + O2 => Hydrogen peroxide + Orotate | cytosol | 1.3.99.11 | NP_bin_17_GM001298 and NP_bin_17_GM001299 | -
IMP dehydrogenase | H2O + IMP + NAD+ => H+ + NADH + Xanthosine 5'-phosphate | cytosol | 1.1.1.205 | NP_bin_17_GM001737 | -
GMP synthase | ATP + Ammonium + Xanthosine 5'-phosphate => AMP + GMP + 2 H+ + Diphosphate | cytosol | 6.3.5.2 | NP_bin_17_GM000425 | -
GMP synthase | ATP + L-Glutamine + H2O + Xanthosine 5'-phosphate => AMP + L-Glutamate + GMP + 2 H+ + Diphosphate | cytosol | 6.3.5.2 | NP_bin_17_GM000425 | -
Orotidine-5'-phosphate decarboxylase | H+ + Orotidine 5'-phosphate => CO2 + UMP | cytosol | 4.1.1.23 | NP_bin_17_GM001293 | -
Phosphoribosylaminoimidazolesuccinocarboxamide synthase | 5-amino-1-(5-phospho-D-ribosyl)imidazole-4-carboxylate + L-Aspartate + ATP => (S)-2-[5-Amino-1-(5-phospho-D-ribosyl)imidazole-4-carboxamido]succinate + ADP + H+ + Phosphate | cytosol | 6.3.2.6 | - | -
Adenylosuccinate lyase | (S)-2-[5-Amino-1-(5-phospho-D-ribosyl)imidazole-4-carboxamido]succinate <=> 5-Amino-1-(5-Phospho-D-ribosyl)imidazole-4-carboxamide + Fumarate | cytosol | 4.3.2.2 | - | -
Adenylsuccinate lyase | N6-(1,2-Dicarboxyethyl)-AMP <=> AMP + Fumarate | cytosol | 4.3.2.2 | - | -
Adenylosuccinate synthase | IMP + L-Aspartate + GTP => N6-(1,2-Dicarboxyethyl)-AMP + GDP + 2 H+ + Phosphate | cytosol | 6.3.4.4 | - | -

Genes: NP_bin_17_GM001741, NP_bin_17_GM000426, NP_bin_17_GM000735, NP_bin_17_GM000736, NP_bin_17_GM000424, NP_bin_17_GM001299, NP_bin_17_GM001298, NP_bin_17_GM001292, NP_bin_17_GM001509, NP_bin_17_GM001481, NP_bin_17_GM000425, NP_bin_17_GM001737, NP_bin_17_GM001293, NP_bin_17_GM001300, NP_bin_17_GM001510, NP_bin_17_GM001508, NP_bin_17_GM000652